SRR9220342.asm1 (Gibbons-Lab/2021_microbiome_course_data): Energy Production and Conversion
Organism: an organism or community that the file does not name
11 reactions and 9 genes.
The model file names no subsystems; reactions are grouped by the subsystem or pathway that their identifiers have in BiGG, VMH, KEGG or MetaCyc, so a group may be only a fragment of its pathway.

reaction | equation | compartment | EC | gene rule | PMID
Salicin 6-phosphate glucohydrolase | H2O + Salicin 6-phosphate <=> 2-(Hydroxymethyl)phenol + Beta D glucose 6 phosphate | cytosol | - | k141_61_42 | -
Acylphosphatase (2) | Acetyl phosphate + H2O => Acetate + H+ + Phosphate | cytosol | - | k141_110_30 | -
Acetyl-CoA synthetase | Acetate + ATP + CoA => Acetyl-CoA + AMP + Diphosphate | cytosol | - | k141_196_55 | -
Isocitrate:NADP+ oxidoreductase (decarboxylating) | Isocitrate + NADP+ <=> H+ + NADPH + Oxalosuccinate | cytosol | - | k141_207_1 | -
Oxalosuccinate carboxy-lyase (2-oxoglutarate-forming) | H+ + Oxalosuccinate => 2-Oxoglutarate + CO2 | cytosol | - | k141_207_1 | -
Lactate-quinone oxidoreductase | L-Lactate + Menaquinone 7 => Menaquinol 7 + Pyruvate | cytosol | - | k141_243_45 | -
Pyruvate:menaquinone oxidoreductase | H2O + Menaquinone 7 + Pyruvate => Acetate + CO2 + Menaquinol 7 | cytosol | - | k141_236_104 | -
Malate dehydrogenase (menaquinone 7 as acceptor) | L-Malate + Menaquinone 7 => Menaquinol 7 + Oxaloacetate | cytosol | - | k141_243_45 | -
Phosphofructokinase (s7p) | ATP + Sedoheptulose 7-phosphate => ADP + Sedoheptulose 1,7-bisphosphate + H+ | cytosol | - | k141_148_48 | -
Glyceraldehyde-3-phosphate dehydrogenase | Glyceraldehyde 3-phosphate + NAD+ + Phosphate => 3-Phospho-D-glyceroyl phosphate + NADH + H+ | cytosol | - | k141_32_13 | -
Glyceraldehyde-3-phosphate dehydrogenase (NADP) | 3-Phospho-D-glyceroyl phosphate + NADPH + H+ => Glyceraldehyde 3-phosphate + NADP+ + Phosphate | cytosol | - | k141_61_65 | -

Genes: k141_61_42, k141_196_55, k141_110_30, k141_32_13, k141_61_65, k141_207_1, k141_243_45, k141_148_48, k141_236_104